Metabolic pathways - Mycobacterium tuberculosis CCDC5180 (part 8 of 8)
KEGG pathway mtl01100
Organism: Mycobacterium tuberculosis CCDC5180 (Prokaryotes > Bacteria > Actinomycetota > Mycobacterium)
The steps and any description are KEGG's general ones. This genome's genes are matched to them by orthology.

Further reactions
* sn-Glycerol 3-phosphate <=> Glycerol. sn-Glycerol 3-phosphate + H2O <=> Glycerol + Orthophosphate (R00841, EC 3.1.3.21). Catalysed by glycerol-1-phosphatase: CCDC5180_1553.
* sn-Glycerol 3-phosphate <=> Glycerone phosphate. sn-Glycerol 3-phosphate + NAD+ <=> Glycerone phosphate + NADH + H+ (R00842, EC 1.1.1.94). Catalysed by glycerol-3-phosphate dehydrogenase (NAD(P)+): CCDC5180_0522, CCDC5180_2703.
* sn-Glycerol 3-phosphate <=> Glycerone phosphate. sn-Glycerol 3-phosphate + NADP+ <=> Glycerone phosphate + NADPH + H+ (R00844, EC 1.1.1.94). Catalysed by glycerol-3-phosphate dehydrogenase (NAD(P)+): CCDC5180_0522, CCDC5180_2703.
* sn-Glycerol 3-phosphate <=> Glycerol. ATP + Glycerol <=> ADP + sn-Glycerol 3-phosphate (R00847, EC 2.7.1.30). Catalysed by glycerol kinase: CCDC5180_3378.
* sn-Glycerol 3-phosphate <=> Glycerone phosphate. sn-Glycerol 3-phosphate + FAD <=> Glycerone phosphate + FADH2 (R00848, EC 1.1.5.3). Catalysed by glycerol-3-phosphate dehydrogenase: CCDC5180_2058, CCDC5180_3011.
* Acylglycerone phosphate <=> O-Alkylglycerone phosphate. Acylglycerone phosphate + Long-chain alcohol <=> O-Alkylglycerone phosphate + Long-chain acid anion (R04311, EC 2.5.1.26). Catalysed by alkyldihydroxyacetonephosphate synthase: CCDC5180_2061, CCDC5180_2827.
* 1,2-Diacyl-sn-glycerol <=> Phosphatidate. ATP + 1,2-Diacyl-sn-glycerol <=> ADP + Phosphatidate (R02240, EC 2.7.1.107). Catalysed by diacylglycerol kinase (ATP): CCDC5180_2062.
* N-Acetyl-D-glucosamine 6-phosphate <=> D-Glucosamine 6-phosphate. N-Acetyl-D-glucosamine 6-phosphate + H2O <=> D-Glucosamine 6-phosphate + Acetate (R02059, EC 3.5.1.25). Catalysed by N-acetylglucosamine-6-phosphate deacetylase: CCDC5180_3041.
* cis-4-Hydroxy-D-proline <=> 1-Pyrroline-4-hydroxy-2-carboxylate. cis-4-Hydroxy-D-proline + Oxygen <=> 1-Pyrroline-4-hydroxy-2-carboxylate + Hydrogen peroxide (R04221, EC 1.4.3.3). Catalysed by D-amino-acid oxidase: CCDC5180_1738.
* CDP-diacylglycerol <=> Phosphatidylglycerophosphate. CDP-diacylglycerol + sn-Glycerol 3-phosphate <=> CMP + Phosphatidylglycerophosphate (R01801, EC 2.7.8.5). Catalysed by CDP-diacylglycerol---glycerol-3-phosphate 3-phosphatidyltransferase: CCDC5180_2490.
* CDP-diacylglycerol + Phosphatidylglycerol <=> Cardiolipin. Phosphatidylglycerol + CDP-diacylglycerol <=> Cardiolipin + CMP (R02030, EC 2.7.8.41). Catalysed by cardiolipin synthase (CMP-forming): CCDC5180_1659.
* D-Glucose 6-phosphate <=> D-Glucose. ATP + D-Glucose <=> ADP + D-Glucose 6-phosphate (R00299, EC 2.7.1.2). Catalysed by glucokinase: CCDC5180_0600.
* D-Glucose 6-phosphate <=> D-Fructose 6-phosphate (R00771, EC 5.3.1.9). Catalysed by glucose-6-phosphate isomerase: CCDC5180_0865.
* D-Glucose 6-phosphate <=> 1D-myo-Inositol 3-phosphate (R07324, EC 5.5.1.4). Catalysed by myo-inositol-1-phosphate synthase: CCDC5180_0044.
* D-Ornithine <=> 5-Amino-2-oxopentanoic acid. D-Ornithine + H2O + Oxygen <=> 5-Amino-2-oxopentanoic acid + Ammonia + Hydrogen peroxide (R02457, EC 1.4.3.3). Catalysed by D-amino-acid oxidase: CCDC5180_1738.
* Glutathione <=> Cys-Gly. Glutathione + H2O <=> Cys-Gly + L-Glutamate (R00494, EC 3.4.19.13). Catalysed by gamma-glutamyltranspeptidase / glutathione hydrolase: CCDC5180_0707, CCDC5180_2185.
* Cys-Gly <=> Glycine + L-Cysteine. Cys-Gly + H2O <=> L-Cysteine + Glycine (R00899, EC 3.4.11.1, 3.4.11.2). Catalysed by leucyl aminopeptidase: CCDC5180_2021; aminopeptidase N: CCDC5180_2248.
* Glutathione <=> (5-L-Glutamyl)-L-amino acid. Glutathione + L-Amino acid <=> Cys-Gly + (5-L-Glutamyl)-L-amino acid (R01262, EC 2.3.2.2). Catalysed by gamma-glutamyltranspeptidase / glutathione hydrolase: CCDC5180_0707, CCDC5180_2185.
* R-S-Glutathione <=> R-S-Cysteinylglycine. R-S-Glutathione + H2O <=> R-S-Cysteinylglycine + L-Glutamate (R03916, EC 2.3.2.2). Catalysed by gamma-glutamyltranspeptidase / glutathione hydrolase: CCDC5180_0707, CCDC5180_2185.
* R-S-Cysteinylglycine <=> S-Substituted L-cysteine. R-S-Cysteinylglycine + H2O <=> S-Substituted L-cysteine + Glycine (R04951, EC 3.4.11.1, 3.4.11.2). Catalysed by leucyl aminopeptidase: CCDC5180_2021; aminopeptidase N: CCDC5180_2248.
* L-Fuculose 1-phosphate <=> Glycerone phosphate. L-Fuculose 1-phosphate <=> Glycerone phosphate + (S)-Lactaldehyde (R02262, EC 4.1.2.17). Catalysed by L-fuculose-phosphate aldolase: CCDC5180_0664.
* Nitroalkane <=> Nitrite. Ethylnitronate + Oxygen + Reduced FMN <=> Acetaldehyde + Nitrite + FMN + H2O (R00025, EC 1.13.12.16). Catalysed by nitronate monooxygenase: CCDC5180_0022, CCDC5180_2521.
* Peptide <=> L-Proline. Peptide + H2O <=> L-Proline + Peptide (R00135, EC 3.4.11.5). Catalysed by proline iminopeptidase: CCDC5180_0769.
* L-Asparagine <=> L-Aspartate. L-Asparagine + H2O <=> L-Aspartate + Ammonia (R00485, EC 3.5.1.1). Catalysed by L-asparaginase: CCDC5180_1422.
* L-Asparagine <=> L-Aspartate. ATP + L-Aspartate + L-Glutamine + H2O <=> AMP + Diphosphate + L-Asparagine + L-Glutamate (R00578, EC 6.3.5.4). Catalysed by asparagine synthase (glutamine-hydrolysing): CCDC5180_2009.
* ITP <=> IMP. ITP + H2O <=> IMP + Diphosphate (R00720, EC 3.6.1.66). Catalysed by XTP/dITP diphosphohydrolase: CCDC5180_1233; nucleoside triphosphate diphosphatase: CCDC5180_0936.
* ITP <=> IDP. ATP + IDP <=> ADP + ITP (R00722, EC 2.7.4.6). Catalysed by nucleoside-diphosphate kinase: CCDC5180_2228.
* Ethanol <=> Acetaldehyde. Ethanol + NADP+ <=> Acetaldehyde + NADPH + H+ (R00746, EC 1.1.1.2). Catalysed by alcohol dehydrogenase (NADP+): CCDC5180_2768.
* Ethanol <=> Acetaldehyde. Ethanol + NAD+ <=> Acetaldehyde + NADH + H+ (R00754, EC 1.1.1.1). Catalysed by alcohol dehydrogenase: CCDC5180_0146, CCDC5180_1415; S-(hydroxymethyl)glutathione dehydrogenase / alcohol dehydrogenase: CCDC5180_0696; alcohol dehydrogenase, propanol-preferring: CCDC5180_1697.
* D-Ribose <=> D-Ribose 5-phosphate. ATP + D-Ribose <=> ADP + D-Ribose 5-phosphate (R01051, EC 2.7.1.15). Catalysed by ribokinase: CCDC5180_2221.
* Butanal <=> Butanoyl-CoA. Butanal + CoA + NAD+ <=> Butanoyl-CoA + NADH + H+ (R01172, EC 1.2.1.10). Catalysed by acetaldehyde dehydrogenase: CCDC5180_3228.
* O-Acetyl-L-homoserine <=> L-Homocysteine. O-Acetyl-L-homoserine + Hydrogen sulfide <=> L-Homocysteine + Acetate (R01287, EC 2.5.1.49). Catalysed by O-acetylhomoserine (thiol)-lyase: CCDC5180_3048.
* Cob(I)alamin <=> Cobamide coenzyme. ATP + Cob(I)alamin <=> Triphosphate + Cobamide coenzyme (R01492, EC 2.5.1.17). Catalysed by cob(I)alamin adenosyltransferase: CCDC5180_1207; cob(I)alamin adenosyltransferase: CCDC5180_2578.
* Pyridoxal <=> Pyridoxamine. Pyridoxamine + H2O + Oxygen <=> Pyridoxal + Ammonia + Hydrogen peroxide (R01710, EC 1.4.3.5). Catalysed by pyridoxamine 5'-phosphate oxidase: CCDC5180_2376.
* Pyridoxal <=> Pyridoxine. Pyridoxine + Oxygen <=> Pyridoxal + Hydrogen peroxide (R01711, EC 1.4.3.5). Catalysed by pyridoxamine 5'-phosphate oxidase: CCDC5180_2376.
* (R)-S-Lactoylglutathione <=> (R)-Lactate. (R)-S-Lactoylglutathione + H2O <=> Glutathione + (R)-Lactate (R01736, EC 3.1.2.6). Catalysed by hydroxyacylglutathione hydrolase: CCDC5180_2350.
* O-Acetyl-L-homoserine <=> L-Homoserine. Acetyl-CoA + L-Homoserine <=> CoA + O-Acetyl-L-homoserine (R01776, EC 2.3.1.31). Catalysed by homoserine O-acetyltransferase/O-succinyltransferase: CCDC5180_3049.
* O-Acetyl-L-homoserine <=> L-Homocysteine. O-Acetyl-L-homoserine + Thiosulfate + Thioredoxin + H+ <=> L-Homocysteine + Sulfite + Thioredoxin disulfide + Acetate (R02026). Catalysed by cystathionine gamma-synthase: CCDC5180_0989; O-acetylhomoserine (thiol)-lyase: CCDC5180_3048.
* Imidazole-4-acetaldehyde <=> Imidazole-4-acetate. Imidazole-4-acetaldehyde + NAD+ + H2O <=> Imidazole-4-acetate + NADH + H+ (R04065, EC 1.2.1.3). Catalysed by aldehyde dehydrogenase (NAD+): CCDC5180_0132, CCDC5180_0206, CCDC5180_0702.
* N-Methylhistamine <=> Methylimidazole acetaldehyde. N-Methylhistamine + H2O + Oxygen <=> Methylimidazole acetaldehyde + Ammonia + Hydrogen peroxide (R04674, EC 1.4.3.4). Catalysed by monoamine oxidase: CCDC5180_2886.
* Nicotinamide-beta-riboside <=> Nicotinamide. Nicotinamide-beta-riboside + Orthophosphate <=> Nicotinamide + alpha-D-Ribose 1-phosphate (R02294, EC 2.4.2.1). Catalysed by purine-nucleoside phosphorylase: CCDC5180_3016.
* Nicotinamide D-ribonucleotide <=> NAD+. NAD+ + H2O <=> AMP + Nicotinamide D-ribonucleotide (R00103, EC 3.6.1.22, 3.6.1.9). Catalysed by NAD+ diphosphatase: CCDC5180_2913; nucleoside triphosphate diphosphatase: CCDC5180_0936.
* Nicotinamide D-ribonucleotide <=> NAD+. ATP + Nicotinamide D-ribonucleotide <=> Diphosphate + NAD+ (R00137, EC 2.7.7.1, 2.7.7.18). Catalysed by nicotinate-nucleotide adenylyltransferase: CCDC5180_2209; HTH-type transcriptional regulator, transcriptional repressor of NAD biosynthesis genes: CCDC5180_0195.
* Nicotinamide-beta-riboside <=> Nicotinamide D-ribonucleotide. ATP + Nicotinamide-beta-riboside <=> ADP + Nicotinamide D-ribonucleotide (R02324, EC 2.7.1.22). Catalysed by HTH-type transcriptional regulator, transcriptional repressor of NAD biosynthesis genes: CCDC5180_0195.
* Deoxycytidine <=> Deoxyuridine. Deoxycytidine + H2O <=> Deoxyuridine + Ammonia (R02485, EC 3.5.4.5). Catalysed by cytidine deaminase: CCDC5180_3025.
* Deoxyuridine <=> Uracil. Deoxyuridine + Orthophosphate <=> Uracil + 2-Deoxy-D-ribose 1-phosphate (R02484, EC 2.4.2.4, 2.4.2.1). Catalysed by thymidine phosphorylase: CCDC5180_3024; purine-nucleoside phosphorylase: CCDC5180_3016.
* beta-D-Fructose 6-phosphate <=> alpha-D-Glucose 6-phosphate. alpha-D-Glucose 6-phosphate <=> beta-D-Fructose 6-phosphate (R02740, EC 5.3.1.9). Catalysed by glucose-6-phosphate isomerase: CCDC5180_0865.
* 2-Deoxy-D-ribose 5-phosphate <=> D-Glyceraldehyde 3-phosphate. 2-Deoxy-D-ribose 5-phosphate <=> D-Glyceraldehyde 3-phosphate + Acetaldehyde (R01066, EC 4.1.2.4). Catalysed by deoxyribose-phosphate aldolase: CCDC5180_0440.
* 2-Deoxy-D-ribose 5-phosphate <=> Deoxyribose. 2-Deoxy-D-ribose 5-phosphate + ADP <=> Deoxyribose + ATP (R02750, EC 2.7.1.15). Catalysed by ribokinase: CCDC5180_2221.
* 3-Oxoacyl-[acyl-carrier protein] <=> (3R)-3-Hydroxyacyl-[acyl-carrier protein]. (3R)-3-Hydroxyacyl-[acyl-carrier protein] + NADP+ <=> 3-Oxoacyl-[acyl-carrier protein] + NADPH + H+ (R02767, EC 1.1.1.100). Catalysed by 3-oxoacyl-[acyl-carrier protein] reductase: CCDC5180_0224, CCDC5180_1241, CCDC5180_3252.
* UDP-N-acetylmuramoyl-L-alanine <=> UDP-N-acetylmuramoyl-L-alanyl-D-glutamate. ATP + UDP-N-acetylmuramoyl-L-alanine + D-Glutamate <=> ADP + Orthophosphate + UDP-N-acetylmuramoyl-L-alanyl-D-glutamate (R02783, EC 6.3.2.9). Catalysed by UDP-N-acetylmuramoylalanine--D-glutamate ligase: CCDC5180_1966.
* UDP-N-acetylmuramoyl-L-alanyl-gamma-D-glutamyl-L-lysine <=> UDPMurNAc(oyl-L-Ala-D-gamma-Glu-L-Lys-D-Ala-D-Ala). ATP + UDP-N-acetylmuramoyl-L-alanyl-gamma-D-glutamyl-L-lysine + D-Alanyl-D-alanine <=> ADP + Orthophosphate + UDPMurNAc(oyl-L-Ala-D-gamma-Glu-L-Lys-D-Ala-D-Ala) (R04573, EC 6.3.2.10). Catalysed by UDP-N-acetylmuramoyl-tripeptide--D-alanyl-D-alanine ligase: CCDC5180_1968.
* UDPMurNAc(oyl-L-Ala-D-gamma-Glu-L-Lys-D-Ala-D-Ala) <=> MurAc(oyl-L-Ala-D-gamma-Glu-L-Lys-D-Ala-D-Ala)-diphospho-undecaprenol. UDPMurNAc(oyl-L-Ala-D-gamma-Glu-L-Lys-D-Ala-D-Ala) + di-trans,poly-cis-Undecaprenyl phosphate <=> UMP + MurAc(oyl-L-Ala-D-gamma-Glu-L-Lys-D-Ala-D-Ala)-diphospho-undecaprenol (R05629, EC 2.7.8.13). Catalysed by phospho-N-acetylmuramoyl-pentapeptide-transferase: CCDC5180_1967.
* MurAc(oyl-L-Ala-D-gamma-Glu-L-Lys-D-Ala-D-Ala)-diphospho-undecaprenol <=> Undecaprenyl-diphospho-N-acetylmuramoyl-(N-acetylglucosamine)-L-alanyl-gamma-D-glutamyl-L-lysyl-D-alanyl-D-alanine. MurAc(oyl-L-Ala-D-gamma-Glu-L-Lys-D-Ala-D-Ala)-diphospho-undecaprenol + UDP-N-acetyl-alpha-D-glucosamine <=> Undecaprenyl-diphospho-N-acetylmuramoyl-(N-acetylglucosamine)-L-alanyl-gamma-D-glutamyl-L-lysyl-D-alanyl-D-alanine + UDP (R05662, EC 2.4.1.227). Catalysed by UDP-N-acetylglucosamine--N-acetylmuramyl-(pentapeptide) pyrophosphoryl-undecaprenol N-acetylglucosamine transferase: CCDC5180_1964.
* Undecaprenyl-diphospho-N-acetylmuramoyl-(N-acetylglucosamine)-L-alanyl-gamma-D-glutamyl-L-lysyl-D-alanyl-D-alanine <=> Undecaprenyl-diphospho-N-acetylmuramoyl-(N-acetylglucosamine)-L-alanyl-D-isoglutaminyl-L-lysyl-D-alanyl-D-alanine. ATP + Undecaprenyl-diphospho-N-acetylmuramoyl-(N-acetylglucosamine)-L-alanyl-gamma-D-glutamyl-L-lysyl-D-alanyl-D-alanine + Ammonia <=> ADP + Orthophosphate + Undecaprenyl-diphospho-N-acetylmuramoyl-(N-acetylglucosamine)-L-alanyl-D-isoglutaminyl-L-lysyl-D-alanyl-D-alanine (R05030, EC 6.3.5.13). Catalysed by lipid II isoglutaminyl synthase (glutamine-hydrolysing): CCDC5180_3396; lipid II isoglutaminyl synthase (glutamine-hydrolysing): CCDC5180_3395.
* XTP <=> Xanthosine 5'-phosphate. XTP + H2O <=> Xanthosine 5'-phosphate + Diphosphate (R02720, EC 3.6.1.66). Catalysed by XTP/dITP diphosphohydrolase: CCDC5180_1233.
* 5-Hydroxyindoleacetaldehyde <=> Serotonin. Serotonin + H2O + Oxygen <=> 5-Hydroxyindoleacetaldehyde + Ammonia + Hydrogen peroxide (R02908, EC 1.4.3.4). Catalysed by monoamine oxidase: CCDC5180_2886.
* Pantetheine <=> Pantetheine 4'-phosphate. ATP + Pantetheine <=> ADP + Pantetheine 4'-phosphate (R02971, EC 2.7.1.33). Catalysed by type I pantothenate kinase: CCDC5180_1000; type III pantothenate kinase: CCDC5180_3292.
* UDP-N-acetylmuramoyl-L-alanine <=> UDP-N-acetylmuramate. ATP + UDP-N-acetylmuramate + L-Alanine <=> ADP + Orthophosphate + UDP-N-acetylmuramoyl-L-alanine (R03193, EC 6.3.2.8). Catalysed by UDP-N-acetylmuramate--alanine ligase: CCDC5180_1963.
* O-Acetyl-L-homoserine <=> L-Cystathionine. O-Acetyl-L-homoserine + L-Cysteine <=> L-Cystathionine + Acetate (R03217, EC 2.5.1.48). Catalysed by cystathionine gamma-synthase: CCDC5180_0989.
* 4-Trimethylammoniobutanal <=> 4-Trimethylammoniobutanoate. 4-Trimethylammoniobutanal + NAD+ + H2O <=> 4-Trimethylammoniobutanoate + NADH + H+ (R03283, EC 1.2.1.3). Catalysed by aldehyde dehydrogenase (NAD+): CCDC5180_0132, CCDC5180_0206, CCDC5180_0702.
* 2-Carboxy-2,5-dihydro-5-oxofuran-2-acetate <=> 2-Oxo-2,3-dihydrofuran-5-acetate. 2-Carboxy-2,5-dihydro-5-oxofuran-2-acetate <=> 2-Oxo-2,3-dihydrofuran-5-acetate + CO2 (R03470, EC 4.1.1.44). Catalysed by 4-carboxymuconolactone decarboxylase: CCDC5180_0705.
* Carbamate <=> Carbamoyl phosphate. ATP + Carbamate <=> ADP + Carbamoyl phosphate (R01395, EC 6.3.5.5). Catalysed by carbamoyl-phosphate synthase large subunit: CCDC5180_1273; carbamoyl-phosphate synthase small subunit: CCDC5180_1272.
* D-Allose 6-phosphate <=> D-Allulose 6-phosphate (R09030, EC 5.3.1.6). Catalysed by ribose 5-phosphate isomerase B: CCDC5180_2246.
* L-Selenocysteine <=> L-Alanine + Hydrogen selenide. L-Selenocysteine + Reduced acceptor <=> Hydrogen selenide + L-Alanine + Acceptor (R03599, EC 4.4.1.16). Catalysed by cysteine desulfurase / selenocysteine lyase: CCDC5180_1350.
* Aminoacetone <=> Methylglyoxal. Aminoacetone + H2O + Oxygen <=> Methylglyoxal + Ammonia + Hydrogen peroxide (R02529, EC 1.4.3.4). Catalysed by monoamine oxidase: CCDC5180_2886.
* Glutaminyl-tRNA <=> L-Glutamyl-tRNA(Gln). Glutaminyl-tRNA + L-Glutamate + Orthophosphate + ADP <=> L-Glutamyl-tRNA(Gln) + L-Glutamine + ATP + H2O (R03905, EC 6.3.5.7). Catalysed by aspartyl-tRNA(Asn)/glutamyl-tRNA(Gln) amidotransferase subunit A: CCDC5180_2731; aspartyl-tRNA(Asn)/glutamyl-tRNA(Gln) amidotransferase subunit B: CCDC5180_2729.
* 3-Hydroxyisovaleryl-CoA <=> 3-Methylcrotonyl-CoA. 3-Hydroxyisovaleryl-CoA <=> 3-Methylcrotonyl-CoA + H2O (R04137, EC 4.2.1.17). Catalysed by enoyl-CoA hydratase: CCDC5180_0980, CCDC5180_1360, CCDC5180_2263, CCDC5180_2761; 3-hydroxyacyl-CoA dehydrogenase / enoyl-CoA hydratase / 3-hydroxybutyryl-CoA epimerase: CCDC5180_0788.
* (2S,3S)-3-Hydroxy-2-methylbutanoyl-CoA <=> 2-Methylacetoacetyl-CoA. (2S,3S)-3-Hydroxy-2-methylbutanoyl-CoA + NAD+ <=> 2-Methylacetoacetyl-CoA + NADH + H+ (R04203, EC 1.1.1.35). Catalysed by 3-hydroxyacyl-CoA dehydrogenase / enoyl-CoA hydratase / 3-hydroxybutyryl-CoA epimerase: CCDC5180_0788.
* (2S,3S)-3-Hydroxy-2-methylbutanoyl-CoA <=> 2-Methylbut-2-enoyl-CoA. (2S,3S)-3-Hydroxy-2-methylbutanoyl-CoA <=> 2-Methylbut-2-enoyl-CoA + H2O (R04204, EC 4.2.1.17). Catalysed by enoyl-CoA hydratase: CCDC5180_0980, CCDC5180_1360, CCDC5180_2263, CCDC5180_2761; 3-hydroxyacyl-CoA dehydrogenase / enoyl-CoA hydratase / 3-hydroxybutyryl-CoA epimerase: CCDC5180_0788.
* 2-Methylbut-2-enoyl-CoA <=> (S)-2-Methylbutanoyl-CoA. (S)-2-Methylbutanoyl-CoA + Acceptor <=> 2-Methylbut-2-enoyl-CoA + Reduced acceptor (R03172, EC 1.3.8.5, 1.3.8.7). Catalysed by acyl-CoA dehydrogenase: CCDC5180_0115, CCDC5180_0138, CCDC5180_0214, CCDC5180_0891, CCDC5180_2856; short-chain 2-methylacyl-CoA dehydrogenase: CCDC5180_2276.
* O-1-Alk-1-enyl-2-acyl-sn-glycero-3-phosphoethanolamine <=> 1-Alkenyl-2-acylglycerol. O-1-Alk-1-enyl-2-acyl-sn-glycero-3-phosphoethanolamine + H2O <=> 1-Alkenyl-2-acylglycerol + Ethanolamine phosphate (R07381, EC 3.1.4.3). Catalysed by phospholipase C: CCDC5180_2143, CCDC5180_2144, CCDC5180_2145.
* Phenylpropanoate <=> cis-3-(Carboxy-ethyl)-3,5-cyclo-hexadiene-1,2-diol. Phenylpropanoate + Oxygen + NADH + H+ <=> cis-3-(Carboxy-ethyl)-3,5-cyclo-hexadiene-1,2-diol + NAD+ (R06782, EC 1.14.12.19). Catalysed by 3-phenylpropionate/trans-cinnamate dioxygenase ferredoxin reductase component: CCDC5180_1704.
* 5-Hydroxyindoleacetaldehyde <=> 5-Hydroxyindoleacetate. 5-Hydroxyindoleacetaldehyde + NAD+ + H2O <=> 5-Hydroxyindoleacetate + H+ + NADH (R04903, EC 1.2.1.3). Catalysed by aldehyde dehydrogenase (NAD+): CCDC5180_0132, CCDC5180_0206, CCDC5180_0702.
* 5-Hydroxykynurenamine <=> 4,6-Dihydroxyquinoline. 5-Hydroxykynurenamine + H2O + Oxygen <=> 4,6-Dihydroxyquinoline + Ammonia + Hydrogen peroxide + H2O (R04908, EC 1.4.3.4). Catalysed by monoamine oxidase: CCDC5180_2886.
* L-Selenocysteine <=> L-Selenocystathionine. O-Phosphorylhomoserine + L-Selenocysteine <=> L-Selenocystathionine + Orthophosphate (R04944, EC 2.5.1.48). Catalysed by cystathionine gamma-synthase: CCDC5180_0989.
* L-Selenocystathionine <=> Selenohomocysteine. L-Selenocystathionine + H2O <=> Selenohomocysteine + Ammonia + Pyruvate (R04941, EC 4.4.1.13). Catalysed by cysteine-S-conjugate beta-lyase: CCDC5180_0066, CCDC5180_2093.
* Selenohomocysteine <=> L-Selenomethionine. Selenohomocysteine + 5-Methyltetrahydropteroyltri-L-glutamate <=> L-Selenomethionine + Tetrahydropteroyltri-L-glutamate (R09365, EC 2.1.1.13, 2.1.1.14). Catalysed by 5-methyltetrahydrofolate--homocysteine methyltransferase: CCDC5180_1938; 5-methyltetrahydropteroyltriglutamate--homocysteine methyltransferase: CCDC5180_1038.
* L-Selenomethionine <=> Selenomethionyl-tRNA(Met). ATP + L-Selenomethionine + tRNA(Met) <=> AMP + Diphosphate + Selenomethionyl-tRNA(Met) (R04773, EC 6.1.1.10). Catalysed by methionyl-tRNA synthetase: CCDC5180_0923.
* L-Selenocysteine <=> L-Selenocystathionine. O-Succinyl-L-homoserine + L-Selenocysteine <=> L-Selenocystathionine + Succinate (R04946, EC 2.5.1.48). Catalysed by cystathionine gamma-synthase: CCDC5180_0989.
* trans-3-Chloroacrylic acid <=> trans-3-Chloroallyl aldehyde. trans-3-Chloroallyl aldehyde + H2O <=> trans-3-Chloroacrylic acid + 2 H+ (R05237, EC 1.2.1.3). Catalysed by aldehyde dehydrogenase (NAD+): CCDC5180_0132, CCDC5180_0206, CCDC5180_0702.
* trans-3-Chloroallyl aldehyde <=> trans-3-Chloro-2-propene-1-ol. trans-3-Chloro-2-propene-1-ol + NAD+ <=> trans-3-Chloroallyl aldehyde + NADH + H+ (R05233, EC 1.1.1.1). Catalysed by alcohol dehydrogenase: CCDC5180_0146, CCDC5180_1415; S-(hydroxymethyl)glutathione dehydrogenase / alcohol dehydrogenase: CCDC5180_0696; alcohol dehydrogenase, propanol-preferring: CCDC5180_1697.
* trans-3-Chloro-2-propene-1-ol <=> trans-1,3-Dichloropropene. trans-1,3-Dichloropropene + H2O <=> trans-3-Chloro-2-propene-1-ol + Hydrochloric acid (R05367, EC 3.8.1.5). Catalysed by haloalkane dehalogenase: CCDC5180_1670, CCDC5180_2095, CCDC5180_2348.
* cis-3-Chloroacrylic acid <=> cis-3-Chloroallyl aldehyde. cis-3-Chloroallyl aldehyde + H2O <=> cis-3-Chloroacrylic acid + 2 H+ (R05238, EC 1.2.1.3). Catalysed by aldehyde dehydrogenase (NAD+): CCDC5180_0132, CCDC5180_0206, CCDC5180_0702.
* cis-3-Chloroallyl aldehyde <=> cis-3-Chloro-2-propene-1-ol. cis-3-Chloro-2-propene-1-ol + NAD+ <=> cis-3-Chloroallyl aldehyde + NADH + H+ (R05234, EC 1.1.1.1). Catalysed by alcohol dehydrogenase: CCDC5180_0146, CCDC5180_1415; S-(hydroxymethyl)glutathione dehydrogenase / alcohol dehydrogenase: CCDC5180_0696; alcohol dehydrogenase, propanol-preferring: CCDC5180_1697.
* cis-3-Chloro-2-propene-1-ol <=> cis-1,3-Dichloropropene. cis-1,3-Dichloropropene + H2O <=> cis-3-Chloro-2-propene-1-ol + Hydrochloric acid (R05368, EC 3.8.1.5). Catalysed by haloalkane dehalogenase: CCDC5180_1670, CCDC5180_2095, CCDC5180_2348.
* Chloroacetic acid <=> Chloroacetaldehyde. Chloroacetaldehyde + NAD+ + H2O <=> Chloroacetic acid + NADH + H+ (R05286, EC 1.2.1.3). Catalysed by aldehyde dehydrogenase (NAD+): CCDC5180_0132, CCDC5180_0206, CCDC5180_0702.
* 2-Chloroethanol <=> 1,2-Dichloroethane. 1,2-Dichloroethane + H2O <=> 2-Chloroethanol + Hydrochloric acid (R05284, EC 3.8.1.5). Catalysed by haloalkane dehalogenase: CCDC5180_1670, CCDC5180_2095, CCDC5180_2348.
* cis-2-Chloro-4-carboxymethylenebut-2-en-1,4-olide <=> 2-Chloromaleylacetate. cis-2-Chloro-4-carboxymethylenebut-2-en-1,4-olide + H2O <=> 2-Chloromaleylacetate (R05511, EC 3.1.1.45). Catalysed by carboxymethylenebutenolidase: CCDC5180_1879, CCDC5180_2506.
* Cobalt-precorrin 3 <=> Cobalt-precorrin 4. Cobalt-precorrin 3 + S-Adenosyl-L-methionine <=> Cobalt-precorrin 4 + S-Adenosyl-L-homocysteine (R05809, EC 2.1.1.131). Catalysed by precorrin-2 C20-methyltransferase / precorrin-3B C17-methyltransferase: CCDC5180_1887.
* 4-Fluoromuconolactone <=> 2-Maleylacetate. 4-Fluoromuconolactone + H2O <=> 2-Maleylacetate + Hydrofluoric acid (R08121, EC 3.1.1.45). Catalysed by carboxymethylenebutenolidase: CCDC5180_1879, CCDC5180_2506.
* Linamarin <=> Acetone cyanohydrin. Linamarin + H2O <=> Acetone cyanohydrin + beta-D-Glucose (R10040, EC 3.2.1.21). Catalysed by beta-glucosidase: CCDC5180_0170.
* Biotin sulfoxide <=> Biotin. Biotin sulfoxide + NADPH + H+ <=> Biotin + NADP+ + H2O (R10127, EC 1.-.-.-). Catalysed by biotin/methionine sulfoxide reductase: CCDC5180_1329.
* (S)-2-Aminobutanoate <=> 2-Oxobutanoate. (S)-2-Aminobutanoate + 2-Oxoglutarate <=> 2-Oxobutanoate + L-Glutamate (R10991, EC 2.6.1.42). Catalysed by branched-chain amino acid aminotransferase: CCDC5180_2018.
* (S)-2-Aminobutanoate <=> gamma-L-Glutamyl-L-2-aminobutyrate. ATP + L-Glutamate + (S)-2-Aminobutanoate <=> ADP + Orthophosphate + gamma-L-Glutamyl-L-2-aminobutyrate (R10993, EC 6.3.2.2). Catalysed by glutamate---cysteine ligase: CCDC5180_3386.
* Triacylated phosphatidyl-myo-inositol tetramannoside <=> Triacylated phosphatidyl-myo-inositol pentamannoside. beta-D-Mannosylphosphodecaprenol + Triacylated phosphatidyl-myo-inositol tetramannoside <=> Decaprenol phosphate + Triacylated phosphatidyl-myo-inositol pentamannoside (R11997, EC 2.4.1.-). Catalysed by alpha-1,2-mannosyltransferase: CCDC5180_1064.
* Bilirubin <=> Biliverdin. Bilirubin + Oxidised coenzyme F420-(gamma-Glu)n <=> Biliverdin + Reduced coenzyme F420-(gamma-Glu)n (R12481, EC 1.3.98.-). Catalysed by F420H(2)-dependent biliverdin reductase: CCDC5180_1894.
* Daidzin <=> Daidzein. Daidzin + H2O <=> Daidzein + beta-D-Glucose (R13051, EC 3.2.1.21). Catalysed by beta-glucosidase: CCDC5180_0170.
* 1,3,4,6-Tetrachloro-1,4-cyclohexadiene + H2O <=> 2,4,5-Trichloro-2,5-cyclohexadiene-1-ol + Hydrochloric acid (R05369, EC 3.8.1.5). Catalysed by haloalkane dehalogenase: CCDC5180_1670, CCDC5180_2095, CCDC5180_2348.
* 2,4,5-Trichloro-2,5-cyclohexadiene-1-ol + H2O <=> 2,5-Dichloro-2,5-cyclohexadiene-1,4-diol + Hydrochloric acid (R05370, EC 3.8.1.5). Catalysed by haloalkane dehalogenase: CCDC5180_1670, CCDC5180_2095, CCDC5180_2348.

Other genes on the map
* CCDC5180_0695: hypothetical protein [K01822; EC 5.3.3.1]
* CCDC5180_1198: F0F1 ATP synthase subunit A [K02108]
* CCDC5180_1199: F0F1 ATP synthase subunit B [K02109]
* CCDC5180_1200: F0F1 ATP synthase subunit delta [K02109]
* CCDC5180_1201: F0F1 ATP synthase subunit alpha [K02111; EC 7.1.2.2, 7.2.2.1]
* CCDC5180_1203: F0F1 ATP synthase subunit beta [K02112; EC 7.1.2.2, 7.2.2.1]
* CCDC5180_1204: ATP synthase subunit epsilon atpC [K02114]
* CCDC5180_1202: F0F1 ATP synthase subunit gamma [K02115]
* CCDC5180_2765: cytochrome C oxidase polypeptide I [K02274; EC 7.1.1.9]
* CCDC5180_2008: transmembrane cytochrome C oxidase subunit II ctaC [K02275; EC 7.1.1.9]
* CCDC5180_2001: cytochrome C oxidase subunit III [K02276; EC 7.1.1.9]
* CCDC5180_1974: penicillin-binding membrane protein pbpB [K03587; EC 3.4.16.4]
* CCDC5180_0362: membrane NADH dehydrogenase [K03885; EC 1.6.5.9]
* CCDC5180_1649: dehydrogenase [K03885; EC 1.6.5.9]
* CCDC5180_1689: NADH dehydrogenase [K03885; EC 1.6.5.9]
* CCDC5180_2002: ubiquinol-cytochrome C reductase qcrC (cytochrome C subunit) [K03889; EC 7.1.1.8]
* CCDC5180_2003: Rieske iron-sulfur protein qcrA [K03890; EC 7.1.1.8]
* CCDC5180_2004: ubiquinol-cytochrome C reductase qcrB cytochrome B subunit [K03891; EC 7.1.1.8]
* CCDC5180_0017: penicillin-binding protein pbpA [K05364]
* CCDC5180_2636: D-alanyl-D-alanine carboxypeptidase dacB2 [K07258; EC 3.4.16.4]
* CCDC5180_3039: putative penicillin-binding protein [K07258; EC 3.4.16.4]
* CCDC5180_3314: hypothetical protein [K07259; EC 3.4.16.4, 3.4.21.-]
* CCDC5180_3470: transmembrane protein [K13686; EC 2.4.2.46]
* CCDC5180_3483: transmembrane protein [K13687; EC 2.4.2.-]
* CCDC5180_1500: hypothetical protein [K14340; EC 2.4.1.-]
* CCDC5180_3019: acid phosphatase [K21302; EC 3.1.3.64]
* CCDC5180_2942: linoleoyl-CoA desaturase, putative [K22769; EC 1.14.19.-]
* CCDC5180_2943: oxidoreductase [K22770]
* CCDC5180_2007: integral membrane protein [K27109; EC 7.1.1.9]

Modules complete in this genome
* Valine/isoleucine biosynthesis, pyruvate => valine / 2-oxobutanoate => isoleucine (M00019)
* Serine biosynthesis, glycerate-3P => serine (M00020)
* Cysteine biosynthesis, serine => cysteine (M00021)
* GABA (gamma-Aminobutyrate) shunt (M00027)
* Fumarate reductase, prokaryotes (M00150)
* C10-C20 isoprenoid biosynthesis, bacteria (M00364)
* C10-C20 isoprenoid biosynthesis, archaea (M00365)
* Ornithine biosynthesis, glutamate => ornithine (M00028)
* Adenine ribonucleotide biosynthesis, IMP => ADP,ATP (M00049)
* Guanine ribonucleotide biosynthesis, IMP => GDP,GTP (M00050)
* Pyrimidine ribonucleotide biosynthesis, UMP => UDP/UTP,CDP/CTP (M00052)
* Deoxyribonucleotide biosynthesis, ADP/GDP/CDP/UDP => dATP/dGTP/dCTP/dUTP (M00053)
* beta-Oxidation, acyl-CoA synthesis (M00086)
* Succinate dehydrogenase, prokaryotes (M00149)
* Citrate cycle, first carbon oxidation, oxaloacetate => 2-oxoglutarate (M00010)
* Citrate cycle, second carbon oxidation, 2-oxoglutarate => oxaloacetate (M00011)
* Glyoxylate cycle (M00012)
* Glycolysis, core module involving three-carbon compounds (M00002)
* Gluconeogenesis, oxaloacetate => fructose-6P (M00003)
* Pentose phosphate pathway (Pentose phosphate cycle) (M00004)
* PRPP biosynthesis, ribose-5P => PRPP (M00005)
* Pentose phosphate pathway, oxidative phase, glucose-6P => ribulose-5P (M00006)
* Glycolysis (Embden-Meyerhof pathway), glucose => pyruvate (M00001)
* NAD biosynthesis, aspartate => quinolinate => NAD (M00115)
* Pantothenate biosynthesis, valine/L-aspartate => pantothenate (M00119)
* Pentose phosphate pathway, non-oxidative phase, fructose-6P => ribose-5P (M00007)
* Citrate cycle (TCA cycle, Krebs cycle) (M00009)
* Proline biosynthesis, glutamate => proline (M00015)
* Lysine biosynthesis, succinyl-DAP pathway, aspartate => lysine (M00016)
* Methionine biosynthesis, aspartate => homoserine => methionine (M00017)
* Threonine biosynthesis, aspartate => homoserine => threonine (M00018)
* Coenzyme A biosynthesis, pantothenate => CoA (M00120)
* Cobalamin biosynthesis, cobyrinate a,c-diamide => cobalamin (M00122)
* Biotin biosynthesis, pimeloyl-ACP/CoA => biotin (M00123)
* C5 isoprenoid biosynthesis, non-mevalonate pathway (M00096)
* Acylglycerol degradation (M00098)
* Propanoyl-CoA metabolism, propanoyl-CoA => succinyl-CoA (M00741)
* Assimilatory sulfate reduction, sulfate => H2S (M00176)
* Cytochrome bc1 complex respiratory unit (M00151)
* Cytochrome c oxidase, prokaryotes (M00155)
* UDP-Glc biosynthesis, Glc => UDP-Glc (M00549)
* Glycine cleavage system (M00621)
* UDP-Gal biosynthesis, Gal => UDP-Gal (M00554)
* Dissimilatory nitrate reduction, nitrate => ammonia (M00530)
* Isoleucine biosynthesis, threonine => 2-oxobutanoate => isoleucine (M00570)
* Phosphate acetyltransferase-acetate kinase pathway, acetyl-CoA => acetate (M00579)
* Leucine biosynthesis, 2-oxoisovalerate => 2-oxoisocaproate (M00432)
* Fatty acid biosynthesis, initiation (M00082)
* Fatty acid biosynthesis, elongation (M00083)
* Pyruvate oxidation, pyruvate => acetyl-CoA (M00307)
* beta-Oxidation (M00087)
* Phosphatidylethanolamine (PE) biosynthesis, PA => PS => PE (M00093)
* Arginine biosynthesis, ornithine => arginine (M00844)
* Siroheme biosynthesis, glutamyl-tRNA => siroheme (M00846)
* dTDP-L-Rha biosynthesis, Glc-1P => dTDP-L-Rha (M00793)
* Glycogen biosynthesis, glucose-1P => glycogen/starch (M00854)
* Lipoic acid biosynthesis, plants and bacteria, octanoyl-ACP => dihydrolipoyl-E2/H (M00881)
* Pyrimidine deoxyribonucleotide biosynthesis, UDP => dTTP (M00938)
* Proline degradation, proline => glutamate (M00970)
* Proline metabolism (M00972)
* Heme biosynthesis, bacteria, glutamyl-tRNA => coproporphyrin III => heme (M00926)
* UDP-GlcNAc biosynthesis, prokaryotes, Fru-6P => UDP-GlcNAc (M00909)
* Pyridoxal phosphate biosynthesis, R5P + glyceraldehyde-3P + glutamine => pyridoxal-P (M00916)
* UDP-MurNAc biosynthesis, Fru-6P => UDP-MurNAc (M00995)
* GDP-L-Fuc biosynthesis, GDP-Man => GDP-L-Fuc (M01016)
* Ergothioneine biosynthesis, bacteria, histidine => ergothioneine (M01062)
* Ornithine-ammonia cycle (M00978)
* Galactofuranan biosynthesis, decaprenyl phosphate + UDP-GlcNAc (+ dTDP-Rha/UDP-Galf) => GL-5 (M00888)
* UDP-Galf biosynthesis, UDP-Glc => UDP-Galf (M01004)
* Methylcitrate cycle (M00982)
* GDP-Man biosynthesis, Fru-6P => GDP-Man (M01000)
* GDP-D-Rha biosynthesis, GDP-Man => GDP-D-Rha (M01018)
